AGORA2 Escherichia coli KTE15: Selenoamino acid metabolism
Organism: Escherichia coli KTE15
3 reactions and 7 genes.

1. Se-Adenosylselenohomocysteine Hydrolase (SEAHCYSHYD), EC 3.3.1.1
   Water + Se-Adenosylselenohomocysteine => Adenosine + Selenohomocysteine  (cytosol)
   Genes: WP_001351729.1 or WCU_RS04985 or WP_000997102.1

2. Selenate Adenylyltransferase (SELADT), EC 2.7.7.4
   ATP + proton + selenate => Adenylylselenate + Diphosphate  (cytosol)
   Genes: WP_001259305.1

3. Selenophosphate Synthase (SELNPS), EC 2.7.9.3
   ATP + Water + Selenide => AMP + hydrogenphosphate + Selenophosphate  (cytosol)
   Genes: WCU_RS16425 or (WP_001304310.1 or WP_000371928.1)

Genes: WP_001351729.1, WCU_RS04985, WP_000997102.1, WP_001259305.1, WCU_RS16425, WP_001304310.1, WP_000371928.1